# De Novo Triacylglycerol Biosynthesis TG(14:0/22:0/20:4(8Z,11Z,14Z,17Z)) (SMP0151105)

Organism: Bos taurus
Category: Metabolite Pathway / Metabolic
Propagated by homology from SMP0016352

## Description
A triglyceride (TG, triacylglycerol, TAG, or triacylglyceride) is an ester derived from glycerol and three fatty acids. Triglycerides are the main constituents of body fat in humans and other animals, as well as vegetable fat. They are also present in the blood to enable the bidirectional transference of adipose fat and blood glucose from the liver, and are a major component of human skin oils. (Wikipedia) De novo biosynthesis of triglycerides is also known as the phosphatidic acid pathway, and it is mainly associated with the liver and adipose tissue. All membrane-localized enzymes are coloured dark green in the image. First, dihydroxyacetone phosphate (or glycerone phosphate) from glycolysis is used by the cytosolic enzyme glycerol-3-phosphate dehydrogenase [NAD(+)] to synthesize sn-glycerol 3-phosphate. Second, the mitochondrial outer membrane enzyme glycerol-3-phosphate acyltransferase esterifies an acyl-group to the sn-1 position of sn-glycerol 3-phosphate to form 1-acyl-sn-glycerol 3-phosphate (lysophosphatidic acid or LPA). The next three steps are localized to the endoplasmic reticulum membrane. The enzyme 1-acyl-sn-glycerol-3-phosphate acyltransferase converts LPA into phosphatidic acid (1,2-diacyl-sn-glycerol 3-phosphate) by esterifying an acyl-group to the sn-2 position of the glycerol backbone. Next, magnesium-dependent phosphatidate phosphatase catalyzes the conversion of phosphatidic acid into diacylglycerol. Last, the enzyme diacylglycerol O-acyltransferase synthesizes triacylglycerol from diacylglycerol and a fatty acyl-CoA.

## Reactions among these elements
1. Dihydroxyacetone phosphate + NADH => Glycerol 3-phosphate + NAD; catalyst: Glycerol-3-phosphate dehydrogenase [NAD(+)], cytoplasmic (GPD1)
2. Tetradecanoyl-CoA  + Glycerol 3-phosphate => Coenzyme A + LysoPA(14:0/0:0); catalyst: Glycerol-3-phosphate acyltransferase (GNPAT), glycerol-3-phosphate acyltransferase
3. LysoPA(14:0/0:0) + Docosanoyl-CoA => Coenzyme A + PA(14:0/22:0); catalyst: 1-Acyl-sn-glycerol-3-phosphate acyltransferase (AGPAT1)
4. PA(14:0/22:0) + Water => DG(14:0/22:0/0:0) + Phosphate; catalyst: Phosphatidate phosphatase
5. DG(14:0/22:0/0:0) + Eicosatetraenoyl-CoA => TG(14:0/22:0/20:4(8Z,11Z,14Z,17Z)) + Coenzyme A; catalyst: Diacylglycerol O-acyltransferase

## Proteins
Glycerol-3-phosphate dehydrogenase [NAD(+)], cytoplasmic (GPD1, Q5EA88)

## Metabolites
Coenzyme A; DG(14:0/22:0/0:0); Dihydroxyacetone phosphate; Docosanoyl-CoA; Eicosatetraenoyl-CoA; Glycerol 3-phosphate; Hydrogen Ion; LysoPA(14:0/0:0); NAD; NADH; PA(14:0/22:0); Phosphate; Tetradecanoyl-CoA ; TG(14:0/22:0/20:4(8Z,11Z,14Z,17Z)); Water

## References
PMID 16305752, PMID 16276094, PMID 11860120, PMID 19393038, PMID 11827942, PMID 12077321